Triacylglycerol Synthesis in Homo sapiens
Subsystem of recon (ImNotaGit/MTA), a genome-scale metabolic model of Homo sapiens. It holds 13 reactions and 24 genes.

- R total Coenzyme A + Dihydroxyacetone phosphate => acyl-dihydroxyacetone phosphate + CoA in the peroxisome. dihydroxyacetone phosphate acyltransferase, encoded by GNPAT.
- R total Coenzyme A + Glycerol 3-phosphate => lysophosphatidic acid (homo sapiens) + CoA in the mitochondrion. glycerol-3-phosphate acyltransferase, encoded by GPAM.
- H2O + phosphatidylglycerol (homo sapiens) => 1 acyl phosphoglycerol + R total 2 position + H+ in the extracellular space. phospholipase, encoded by PLA2G3.
- R total Coenzyme A + Dihydroxyacetone phosphate => acyl-dihydroxyacetone phosphate + CoA in the cytosol. dihydroxyacetone phosphate acyltransferase, encoded by GNPAT.
- R total Coenzyme A + Glycerol 3-phosphate => lysophosphatidic acid (homo sapiens) + CoA in the cytosol. glycerol-3-phosphate acyltransferase, encoded by GPAM.
- R total 2 coenzyme A + lysophosphatidic acid (homo sapiens) => CoA + phosphatidic acid (homo sapiens) in the cytosol. 1-acylglycerol-3-phosphate O-acyltransferase 1, encoded by (AGPAT2) or (GPAT4) or (AGPAT4) or (AGPAT3) or (AGPAT3) or (AGPAT5) or (AGPAT1).
- H2O + phosphatidic acid (homo sapiens) => diacylglycerol (homo sapiens) + Phosphate in the cytosol. phosphatidic acid phosphatase, encoded by (PLPP2) or (PLPP1) or (PLPP3) or (PLPP1).
- R total 3 Coenzyme A + diacylglycerol (homo sapiens) => CoA + triacylglycerol (homo sapiens) in the cytosol. diacylglycerol acyltransferase, encoded by (DGAT1) or (DGAT2).
- H2O + triacylglycerol (homo sapiens) => R total 3 position + diacylglycerol (homo sapiens) + H+ in the cytosol. lipase, encoded by LPL.
- diacylglycerol (homo sapiens) + H2O => R total + H+ + monoacylglycerol 2 (homo sapiens) in the cytosol. lipase, encoded by LPL.
- R total Coenzyme A + monoacylglycerol 2 (homo sapiens) => CoA + diacylglycerol (homo sapiens) in the cytosol. monoacylglycerol acyltransferase, encoded by (MOGAT1) or (MOGAT2).
- H2O + monoacylglycerol 2 (homo sapiens) => R total 2 position + Glycerol + H+ in the cytosol. lipase, encoded by (MGLL) or (MGLL).
- H2O + triacylglycerol (homo sapiens) => R total 3 position + diacylglycerol (homo sapiens) + H+ in the extracellular space. lipase, encoded by (LIPC) or (LIPG) or (PNLIPRP1) or (LIPF) or (PNLIPRP2) or (PNLIP).

Genes: DGAT1, DGAT2, PLPP2, PLPP1, PLPP3, AGPAT2, GPAT4, AGPAT4, AGPAT3, AGPAT5, AGPAT1, GNPAT, GPAM, MOGAT1, MOGAT2, PLA2G3, LPL, MGLL, LIPC, LIPG, PNLIPRP1, LIPF, PNLIPRP2, PNLIP